Glutamate metabolism in Bacteroides faecis MAJ27
Subsystem of AGORA 1.03 Bacteroides faecis MAJ27, a genome-scale metabolic model of Bacteroides faecis MAJ27. It holds 8 reactions and 12 genes.

1. glutamate racemase, EC 5.1.1.3
   D-Glutamate ⇌ L-glutamate(1-)  (cytosol)
   Genes: 1077285.3.peg.1190

2. Glutamine Synthetase, EC 6.3.1.2
   ATP + L-glutamate(1-) + Ammonium → ADP + L-glutamine + H+ + phosphate  (cytosol)
   Genes: 1077285.3.peg.1810 or 1077285.3.peg.3271 or 1077285.3.peg.3626

3. glutaminase, EC 1.4.1.13, 1.4.7.1, 3.5.1.2
   L-glutamine + H2O → L-glutamate(1-) + Ammonium  (cytosol)
   Genes: 1077285.3.peg.211

4. Glutamate Decarboxylase, EC 4.1.1.15
   L-glutamate(1-) + H+ → 4-Aminobutanoate + CO2  (cytosol)
   Genes: g.23927.CDS.838

5. glutamate dehydrogenase (NAD), EC 1.4.1.2, 1.4.1.3, 1.4.1.4
   L-glutamate(1-) + H2O + NAD+ → 2-Oxoglutarate + H+ + NADH + Ammonium  (cytosol)
   Genes: 1077285.3.peg.4420 or 1077285.3.peg.4424

6. glutamate dehydrogenase (NADP), EC 1.4.1.13, 1.4.1.3, 1.4.1.4
   L-glutamate(1-) + H2O + NADP+ ⇌ 2-Oxoglutarate + H+ + NADPH + Ammonium  (cytosol)
   Genes: 1077285.3.peg.4420

7. L-Glutamate:NADP+ oxidoreductase (transaminating)
   2 L-glutamate(1-) + NADP+ ⇌ 2-Oxoglutarate + L-glutamine + H+ + NADPH  (cytosol)
   Genes: g.23927.CDS.3701 and g.23927.CDS.3434

8. glutamate synthase (NADPH), EC 1.4.1.13
   2-Oxoglutarate + L-glutamine + H+ + NADPH → 2 L-glutamate(1-) + NADP+  (cytosol)
   Genes: 1077285.3.peg.3615 or 1077285.3.peg.3616